Pathway: Metabolic pathways - Vreelandella sp. F11 (part 2 of 6)
KEGG pathway vre01100
Organism: Vreelandella sp. F11 (Prokaryotes > Bacteria > other Gammaproteobacteria > Vreelandella)
The steps and any description are KEGG's general ones. This genome's genes are matched to them by orthology.
Only part of this genome's gene assignments is listed here.

Benzoate degradation, benzoate => catechol / methylbenzoate => methylcatechol (module M00551, complete in this genome)
Step 6: 1,2-Dihydroxy-6-methylcyclohexa-3,5-dienecarboxylate <=> 2,3-Dihydroxytoluene. 1,2-Dihydroxy-6-methylcyclohexa-3,5-dienecarboxylate + NAD+ <=> 2,3-Dihydroxytoluene + NADH + CO2 + H+ (R05314, EC 1.3.1.68). Catalysed by dihydroxycyclohexadiene carboxylate dehydrogenase: benD.
Step 7: New starting compound: m-Methylbenzoate <=> 1,6-Dihydroxy-5-methylcyclohexa-2,4-dienecarboxylate. m-Methylbenzoate + NADH + Oxygen + H+ <=> 1,6-Dihydroxy-5-methylcyclohexa-2,4-dienecarboxylate + NAD+ (R05665, EC 1.14.12.-). Catalysed by benzoate/toluate 1,2-dioxygenase subunit beta: benB; benzoate/toluate 1,2-dioxygenase reductase component: benC.
Step 8: 1,6-Dihydroxy-5-methylcyclohexa-2,4-dienecarboxylate <=> 2,3-Dihydroxytoluene. 1,6-Dihydroxy-5-methylcyclohexa-2,4-dienecarboxylate + NAD+ <=> 2,3-Dihydroxytoluene + CO2 + NADH + H+ (R05309, EC 1.3.1.-). Catalysed by dihydroxycyclohexadiene carboxylate dehydrogenase: benD.

C5 isoprenoid biosynthesis, non-mevalonate pathway (module M00096, complete in this genome)
Step 1: D-Glyceraldehyde 3-phosphate + Pyruvate <=> 1-Deoxy-D-xylulose 5-phosphate. Pyruvate + D-Glyceraldehyde 3-phosphate <=> 1-Deoxy-D-xylulose 5-phosphate + CO2 (R05636, EC 2.2.1.7). Catalysed by 1-deoxy-D-xylulose-5-phosphate synthase: dxs (ACFIOZ_20680).
Step 2: 1-Deoxy-D-xylulose 5-phosphate <=> 2-C-Methyl-D-erythritol 4-phosphate. 2-C-Methyl-D-erythritol 4-phosphate + NADP+ <=> 1-Deoxy-D-xylulose 5-phosphate + NADPH + H+ (R05688, EC 1.1.1.267). Catalysed by 1-deoxy-D-xylulose-5-phosphate reductoisomerase: ispC (ACFIOZ_02595).
Step 3: 2-C-Methyl-D-erythritol 4-phosphate <=> 4-(Cytidine 5'-diphospho)-2-C-methyl-D-erythritol. Reaction R05633.
Step 4: 4-(Cytidine 5'-diphospho)-2-C-methyl-D-erythritol <=> 2-Phospho-4-(cytidine 5'-diphospho)-2-C-methyl-D-erythritol. 4-(Cytidine 5'-diphospho)-2-C-methyl-D-erythritol + ATP <=> 2-Phospho-4-(cytidine 5'-diphospho)-2-C-methyl-D-erythritol + ADP (R05634, EC 2.7.1.148). Catalysed by 4-diphosphocytidyl-2-C-methyl-D-erythritol kinase: ispE (ACFIOZ_15030).
Step 5: 2-Phospho-4-(cytidine 5'-diphospho)-2-C-methyl-D-erythritol <=> 2-C-Methyl-D-erythritol 2,4-cyclodiphosphate. 2-Phospho-4-(cytidine 5'-diphospho)-2-C-methyl-D-erythritol <=> 2-C-Methyl-D-erythritol 2,4-cyclodiphosphate + CMP (R05637, EC 4.6.1.12). Catalysed by 2-C-methyl-D-erythritol 2,4-cyclodiphosphate synthase: ispF (ACFIOZ_16185).
Step 6: 2-C-Methyl-D-erythritol 2,4-cyclodiphosphate <=> 1-Hydroxy-2-methyl-2-butenyl 4-diphosphate. 2-C-Methyl-D-erythritol 2,4-cyclodiphosphate + 2 Reduced ferredoxin <=> 1-Hydroxy-2-methyl-2-butenyl 4-diphosphate + H2O + 2 Oxidized ferredoxin (R08689, EC 1.17.7.1). Catalysed by (E)-4-hydroxy-3-methylbut-2-enyl-diphosphate synthase: ispG (ACFIOZ_03220). Alternatively: 1-Hydroxy-2-methyl-2-butenyl 4-diphosphate + H2O + Oxidized flavodoxin <=> 2-C-Methyl-D-erythritol 2,4-cyclodiphosphate + Reduced flavodoxin (R10859, EC 1.17.7.3). Catalysed by (E)-4-hydroxy-3-methylbut-2-enyl-diphosphate synthase: ispG.
Step 7: 1-Hydroxy-2-methyl-2-butenyl 4-diphosphate <=> Isopentenyl diphosphate. Reaction R05884.
Step 8: Isopentenyl diphosphate <=> Dimethylallyl diphosphate (R01123, EC 5.3.3.2). Catalysed by isopentenyl-diphosphate Delta-isomerase: fni (ACFIOZ_04370).

Methylcitrate cycle (module M00982, complete in this genome)
Step 1: Oxaloacetate + Propanoyl-CoA <=> 2-Methylcitrate. 2-Methylcitrate + CoA <=> Propanoyl-CoA + Oxaloacetate + H2O (R00931, EC 2.3.3.5). Catalysed by 2-methylcitrate synthase: prpC (ACFIOZ_13845).
Step 2: 2-Methylcitrate <=> 2-Methyl-trans-aconitate. 2-Methylcitrate <=> 2-Methyl-trans-aconitate + H2O (R11263, EC 4.2.1.117). Catalysed by 2-methylcitrate dehydratase (2-methyl-trans-aconitate forming): acnD (ACFIOZ_13840).
Step 3: 2-Methyl-trans-aconitate <=> (Z)-But-2-ene-1,2,3-tricarboxylate (R11264, EC 5.3.3.-). Catalysed by 2-methylaconitate isomerase: prpF (ACFIOZ_13835).
  Alternative to steps 2-3: 2-Methylcitrate <=> (Z)-But-2-ene-1,2,3-tricarboxylate. 2-Methylcitrate <=> (Z)-But-2-ene-1,2,3-tricarboxylate + H2O (R04424, EC 4.2.1.79). Catalysed by 2-methylcitrate dehydratase: prpD (ACFIOZ_13830).
Step 4: (Z)-But-2-ene-1,2,3-tricarboxylate <=> (2S,3R)-3-Hydroxybutane-1,2,3-tricarboxylate. (2S,3R)-3-Hydroxybutane-1,2,3-tricarboxylate <=> (Z)-But-2-ene-1,2,3-tricarboxylate + H2O (R04425, EC 4.2.1.99). Catalysed by aconitate hydratase 2 / 2-methylisocitrate dehydratase: acnB (ACFIOZ_11830); aconitate hydratase A / 2-methylisocitrate dehydratase: acnA (ACFIOZ_17720).
Step 5: (2S,3R)-3-Hydroxybutane-1,2,3-tricarboxylate <=> Succinate. (2S,3R)-3-Hydroxybutane-1,2,3-tricarboxylate <=> Pyruvate + Succinate (R00409, EC 4.1.3.30). Catalysed by methylisocitrate lyase: prpB (ACFIOZ_13850).
Step 6: Succinate <=> Fumarate. Quinone + Succinate <=> Hydroquinone + Fumarate (R02164, EC 1.3.5.1). Catalysed by succinate dehydrogenase flavoprotein subunit: sdhA (ACFIOZ_06280); succinate dehydrogenase membrane anchor subunit: sdhD (ACFIOZ_06275); succinate dehydrogenase flavoprotein subunit: frdA (ACFIOZ_19075); succinate dehydrogenase subunit C: ACFIOZ_19065; succinate dehydrogenase subunit D: frdD (ACFIOZ_19060).
Step 7: Fumarate <=> (S)-Malate. Reaction R01082.
Step 8: (S)-Malate <=> Oxaloacetate. Reaction R00342 or R00361.

Pyridoxal phosphate biosynthesis, erythrose-4P => pyridoxal-P (module M00124, complete in this genome)
Step 1: D-Erythrose 4-phosphate <=> 4-Phospho-D-erythronate. Reaction R01825.
Step 2: 4-Phospho-D-erythronate <=> 2-Oxo-3-hydroxy-4-phosphobutanoate. 4-Phospho-D-erythronate + NAD+ <=> 2-Oxo-3-hydroxy-4-phosphobutanoate + NADH + H+ (R04210, EC 1.1.1.290). Catalysed by erythronate-4-phosphate dehydrogenase: pdxB (ACFIOZ_06620).
Step 3: 2-Oxo-3-hydroxy-4-phosphobutanoate <=> O-Phospho-4-hydroxy-L-threonine. O-Phospho-4-hydroxy-L-threonine + 2-Oxoglutarate <=> 2-Oxo-3-hydroxy-4-phosphobutanoate + L-Glutamate (R05085, EC 2.6.1.52). Catalysed by phosphoserine aminotransferase: serC (ACFIOZ_09990).
Step 4: O-Phospho-4-hydroxy-L-threonine <=> 2-Amino-3-oxo-4-phosphonooxybutyrate. O-Phospho-4-hydroxy-L-threonine + NAD+ <=> 2-Amino-3-oxo-4-phosphonooxybutyrate + NADH + H+ (R05681, EC 1.1.1.262). Catalysed by 4-hydroxythreonine-4-phosphate dehydrogenase: pdxA (ACFIOZ_16110).
Step 5: 2-Amino-3-oxo-4-phosphonooxybutyrate <=> 3-Amino-2-oxopropyl phosphate. 2-Amino-3-oxo-4-phosphonooxybutyrate <=> 3-Amino-2-oxopropyl phosphate + CO2 (R07406, EC 1.1.1.262). Catalysed by 4-hydroxythreonine-4-phosphate dehydrogenase: pdxA.
Step 6: 3-Amino-2-oxopropyl phosphate <=> Pyridoxine phosphate. 3-Amino-2-oxopropyl phosphate + 1-Deoxy-D-xylulose 5-phosphate <=> Pyridoxine phosphate + Orthophosphate + 2 H2O (R05838, EC 2.6.99.2). Catalysed by pyridoxine 5-phosphate synthase: pdxJ (ACFIOZ_08915).
Step 7: Pyridoxine phosphate <=> Pyridoxal phosphate. Pyridoxine phosphate + Oxygen <=> Hydrogen peroxide + Pyridoxal phosphate (R00278, EC 1.4.3.5). Catalysed by pyridoxamine 5'-phosphate oxidase: pdxH (ACFIOZ_10760).

Pyrimidine deoxyribonucleotide biosynthesis, UDP => dTTP (module M00938, complete in this genome)
Step 1: UDP <=> dUDP. dUDP + Thioredoxin disulfide + H2O <=> Thioredoxin + UDP (R02018, EC 1.17.4.1). Catalysed by ribonucleoside-diphosphate reductase beta chain: nrdF (ACFIOZ_08800).
Step 2: dUDP <=> dUTP. ATP + dUDP <=> ADP + dUTP (R02331, EC 2.7.4.6). Catalysed by nucleoside-diphosphate kinase: ndk (ACFIOZ_03240).
Step 3: dUTP <=> dUMP. dUTP + H2O <=> dUMP + Diphosphate (R02100, EC 3.6.1.23). Catalysed by dUTP diphosphatase: dut (ACFIOZ_02475).
Step 4: dUMP <=> dTMP. dUMP + 5,10-Methylenetetrahydrofolate <=> Dihydrofolate + dTMP (R02101, EC 2.1.1.45). Catalysed by thymidylate synthase: ACFIOZ_07175.
Step 5: dTMP <=> dTDP. ATP + dTMP <=> ADP + dTDP (R02094, EC 2.7.4.9). Catalysed by dTMP kinase: tmk (ACFIOZ_08720).
Step 6: dTDP <=> dTTP. ATP + dTDP <=> ADP + dTTP (R02093, EC 2.7.4.6). Catalysed by nucleoside-diphosphate kinase: ndk.

Betaine degradation, bacteria, betaine => pyruvate (module M00975, complete in this genome)
Step 1: Betaine <=> N,N-Dimethylglycine. Reaction R13016.
Step 2: N,N-Dimethylglycine <=> Sarcosine. N,N-Dimethylglycine + 2 Oxidized ferredoxin + H2O <=> Sarcosine + Formaldehyde + 2 Reduced ferredoxin + 2 H+ (R13028, EC 1.5.7.3). Catalysed by N,N-dimethylglycine/sarcosine dehydrogenase: dgcA (ACFIOZ_20085).
Step 3: Sarcosine <=> Glycine. Sarcosine + H2O + Oxygen <=> Glycine + Formaldehyde + Hydrogen peroxide (R00610, EC 1.5.3.1). Catalysed by sarcosine oxidase, subunit gamma: ACFIOZ_20005. Alternatively: Sarcosine + Tetrahydrofolate + Oxygen <=> Glycine + 5,10-Methylenetetrahydrofolate + Hydrogen peroxide (R12967, EC 1.5.3.24). Catalysed by sarcosine oxidase, subunit gamma: ACFIOZ_20005. Alternatively: Sarcosine + 2 Oxidized ferredoxin + H2O <=> Glycine + Formaldehyde + 2 Reduced ferredoxin + 2 H+ (R13029, EC 1.5.7.3). Catalysed by N,N-dimethylglycine/sarcosine dehydrogenase: dgcA.
Step 4: Glycine <=> L-Serine. 5,10-Methylenetetrahydrofolate + Glycine + H2O <=> Tetrahydrofolate + L-Serine (R00945, EC 2.1.2.1). Catalysed by glycine hydroxymethyltransferase: glyA (ACFIOZ_06830), glyA (ACFIOZ_20025).
Step 5: L-Serine <=> Pyruvate. L-Serine <=> Pyruvate + Ammonia (R00220, EC 4.3.1.19). Catalysed by threonine dehydratase: ilvA (ACFIOZ_00110).

Shikimate pathway, phosphoenolpyruvate + erythrose-4P => chorismate (module M00022, complete in this genome)
Step 1: Phosphoenolpyruvate + D-Erythrose 4-phosphate <=> 2-Dehydro-3-deoxy-D-arabino-heptonate 7-phosphate. Reaction R01826.
Step 2: 2-Dehydro-3-deoxy-D-arabino-heptonate 7-phosphate <=> 3-Dehydroquinate. 2-Dehydro-3-deoxy-D-arabino-heptonate 7-phosphate <=> 3-Dehydroquinate + Orthophosphate (R03083, EC 4.2.3.4). Catalysed by 3-dehydroquinate synthase: aroB (ACFIOZ_03635).
Step 3: 3-Dehydroquinate <=> 3-Dehydroshikimate. 3-Dehydroquinate <=> 3-Dehydroshikimate + H2O (R03084, EC 4.2.1.10). Catalysed by 3-dehydroquinate dehydratase II: aroQ (ACFIOZ_21545).
Step 4: 3-Dehydroshikimate <=> Shikimate. Shikimate + NADP+ <=> 3-Dehydroshikimate + NADPH + H+ (R02413, EC 1.1.1.25). Catalysed by shikimate dehydrogenase: aroE (ACFIOZ_03135).
Step 5: Shikimate <=> Shikimate 3-phosphate. ATP + Shikimate <=> ADP + Shikimate 3-phosphate (R02412, EC 2.7.1.71). Catalysed by shikimate kinase: aroK (ACFIOZ_03630).
Step 6: Shikimate 3-phosphate <=> 5-O-(1-Carboxyvinyl)-3-phosphoshikimate. Reaction R03460.
Step 7: 5-O-(1-Carboxyvinyl)-3-phosphoshikimate <=> Chorismate. 5-O-(1-Carboxyvinyl)-3-phosphoshikimate <=> Chorismate + Orthophosphate (R01714, EC 4.2.3.5). Catalysed by chorismate synthase: aroC (ACFIOZ_14115).

Histidine biosynthesis, PRPP => histidine (module M00026, complete in this genome)
Step 1: 5-Phospho-alpha-D-ribose 1-diphosphate <=> 1-(5-Phospho-D-ribosyl)-ATP. 1-(5-Phospho-D-ribosyl)-ATP + Diphosphate <=> ATP + 5-Phospho-alpha-D-ribose 1-diphosphate (R01071, EC 2.4.2.17). Catalysed by ATP phosphoribosyltransferase: hisG (ACFIOZ_08395).
Step 2: 1-(5-Phospho-D-ribosyl)-ATP <=> Phosphoribosyl-AMP. Reaction R04035.
Step 3: Phosphoribosyl-AMP <=> 5-(5-Phospho-D-ribosylaminoformimino)-1-(5-phosphoribosyl)-imidazole-4-carboxamide. Phosphoribosyl-AMP + H2O <=> 5-(5-Phospho-D-ribosylaminoformimino)-1-(5-phosphoribosyl)-imidazole-4-carboxamide (R04037, EC 3.5.4.19). Catalysed by phosphoribosyl-AMP cyclohydrolase: hisI (ACFIOZ_04285), hisI (ACFIOZ_10685).
Step 4: 5-(5-Phospho-D-ribosylaminoformimino)-1-(5-phosphoribosyl)-imidazole-4-carboxamide <=> N-(5'-Phospho-D-1'-ribulosylformimino)-5-amino-1-(5''-phospho-D-ribosyl)-4-imidazolecarboxamide. Reaction R04640.
Step 5: N-(5'-Phospho-D-1'-ribulosylformimino)-5-amino-1-(5''-phospho-D-ribosyl)-4-imidazolecarboxamide <=> D-erythro-1-(Imidazol-4-yl)glycerol 3-phosphate. N-(5'-Phospho-D-1'-ribulosylformimino)-5-amino-1-(5''-phospho-D-ribosyl)-4-imidazolecarboxamide + L-Glutamine <=> D-erythro-1-(Imidazol-4-yl)glycerol 3-phosphate + 1-(5'-Phosphoribosyl)-5-amino-4-imidazolecarboxamide + L-Glutamate (R04558, EC 4.3.2.10). Catalysed by imidazole glycerol-phosphate synthase subunit HisF: hisF (ACFIOZ_17595); imidazole glycerol-phosphate synthase subunit HisH: hisH (ACFIOZ_17585).
Step 6: D-erythro-1-(Imidazol-4-yl)glycerol 3-phosphate <=> 3-(Imidazol-4-yl)-2-oxopropyl phosphate. Reaction R03457.
Step 7: 3-(Imidazol-4-yl)-2-oxopropyl phosphate <=> L-Histidinol phosphate. Reaction R03243.
Step 8: L-Histidinol phosphate <=> L-Histidinol. Reaction R03013.
Step 9: L-Histidinol <=> L-Histidinal. L-Histidinol + NAD+ <=> L-Histidinal + NADH + H+ (R03012, EC 1.1.1.23). Catalysed by histidinol dehydrogenase: hisD (ACFIOZ_08400).
Step 10: L-Histidinal <=> L-Histidine. L-Histidinal + H2O + NAD+ <=> L-Histidine + NADH + H+ (R01163, EC 1.1.1.23). Catalysed by histidinol dehydrogenase: hisD.

ADP-LDmanHep biosynthesis, sedoheptulose-7P => ADP-LDmanHep (module M00064, complete in this genome)
Step 1: Sedoheptulose 7-phosphate <=> D-glycero-beta-D-manno-Heptose 7-phosphate (R05645, EC 5.3.1.28). Catalysed by D-sedoheptulose 7-phosphate isomerase: ACFIOZ_08465.
Step 2: D-glycero-beta-D-manno-Heptose 7-phosphate <=> D-glycero-beta-D-manno-Heptose 1,7-bisphosphate. ATP + D-glycero-beta-D-manno-Heptose 7-phosphate <=> ADP + D-glycero-beta-D-manno-Heptose 1,7-bisphosphate (R05646, EC 2.7.1.167). Catalysed by D-beta-D-heptose 7-phosphate kinase / D-beta-D-heptose 1-phosphate adenosyltransferase: hldE (ACFIOZ_00095).
Step 3: D-glycero-beta-D-manno-Heptose 1,7-bisphosphate <=> D-glycero-beta-D-manno-Heptose 1-phosphate. D-glycero-beta-D-manno-Heptose 1,7-bisphosphate + H2O <=> D-glycero-beta-D-manno-Heptose 1-phosphate + Orthophosphate (R05647, EC 3.1.3.82). Catalysed by D-glycero-D-manno-heptose 1,7-bisphosphate phosphatase: gmhB (ACFIOZ_00025).
Step 4: D-glycero-beta-D-manno-Heptose 1-phosphate <=> ADP-D-glycero-beta-D-manno-heptose. ATP + D-glycero-beta-D-manno-Heptose 1-phosphate <=> Diphosphate + ADP-D-glycero-beta-D-manno-heptose (R05644, EC 2.7.7.70). Catalysed by D-beta-D-heptose 7-phosphate kinase / D-beta-D-heptose 1-phosphate adenosyltransferase: hldE.
Step 5: ADP-D-glycero-beta-D-manno-heptose <=> ADP-L-glycero-beta-D-manno-heptose (R05176, EC 5.1.3.20). Catalysed by ADP-L-glycero-D-manno-heptose 6-epimerase: rfaD (ACFIOZ_00040).

NAD biosynthesis, aspartate => quinolinate => NAD (module M00115, complete in this genome)
Step 1: L-Aspartate <=> Iminoaspartate. L-Aspartate + Oxygen <=> Iminoaspartate + Hydrogen peroxide (R00481, EC 1.4.3.16). Catalysed by L-aspartate oxidase: nadB (ACFIOZ_13790).
Step 2: Iminoaspartate <=> Quinolinate. Quinolinate + 2 H2O + Orthophosphate <=> Iminoaspartate + Glycerone phosphate (R04292, EC 2.5.1.72). Catalysed by quinolinate synthase: nadA (ACFIOZ_17130).
Step 3: Quinolinate <=> Nicotinate D-ribonucleotide. Nicotinate D-ribonucleotide + Diphosphate + CO2 <=> Quinolinate + 5-Phospho-alpha-D-ribose 1-diphosphate (R03348, EC 2.4.2.19). Catalysed by nicotinate-nucleotide pyrophosphorylase (carboxylating): nadC (ACFIOZ_17080).
Step 4: Nicotinate D-ribonucleotide <=> Deamino-NAD+. ATP + Nicotinate D-ribonucleotide <=> Diphosphate + Deamino-NAD+ (R03005, EC 2.7.7.18). Catalysed by nicotinate-nucleotide adenylyltransferase: nadD (ACFIOZ_12470).
Step 5: Deamino-NAD+ <=> NAD+. ATP + Deamino-NAD+ + Ammonia <=> AMP + Diphosphate + NAD+ (R00189, EC 6.3.1.5). Catalysed by NAD+ synthase: nadE (ACFIOZ_15745).

Pentose phosphate pathway, non-oxidative phase, fructose-6P => ribose-5P (module M00007, complete in this genome)
Step 1: D-Fructose 6-phosphate + D-Glyceraldehyde 3-phosphate <=> D-Erythrose 4-phosphate + D-Xylulose 5-phosphate (R01067, EC 2.2.1.1). Catalysed by transketolase: tkt (ACFIOZ_00295).
Step 2: D-Erythrose 4-phosphate + D-Fructose 6-phosphate <=> Sedoheptulose 7-phosphate + D-Glyceraldehyde 3-phosphate. Sedoheptulose 7-phosphate + D-Glyceraldehyde 3-phosphate <=> D-Erythrose 4-phosphate + D-Fructose 6-phosphate (R08575, EC 2.2.1.2). Catalysed by transaldolase: tal (ACFIOZ_06145).
Step 3: Sedoheptulose 7-phosphate + D-Glyceraldehyde 3-phosphate <=> D-Ribose 5-phosphate + D-Xylulose 5-phosphate (R01641, EC 2.2.1.1). Catalysed by transketolase: tkt.
Step 4: D-Xylulose 5-phosphate <=> D-Ribulose 5-phosphate. D-Ribulose 5-phosphate <=> D-Xylulose 5-phosphate (R01529, EC 5.1.3.1). Catalysed by ribulose-phosphate 3-epimerase: rpe (ACFIOZ_13950).
Step 5: D-Ribulose 5-phosphate <=> D-Ribose 5-phosphate. D-Ribose 5-phosphate <=> D-Ribulose 5-phosphate (R01056, EC 5.3.1.6). Catalysed by ribose 5-phosphate isomerase A: rpiA (ACFIOZ_00105).

Cobalamin biosynthesis, cobyrinate a,c-diamide => cobalamin (module M00122, complete in this genome)
Step 1: Cob(II)yrinate a,c diamide <=> Adenosyl cobyrinate a,c diamide. 2 ATP + 2 Cob(II)yrinate a,c diamide + [Reduced NADPH---hemoprotein reductase] <=> 2 Triphosphate + 2 Adenosyl cobyrinate a,c diamide + [Oxidized NADPH---hemoprotein reductase] (R12184, EC 2.5.1.17). Catalysed by cob(I)alamin adenosyltransferase: cobO (ACFIOZ_08190), cobO (ACFIOZ_12900).
Step 2: Adenosyl cobyrinate a,c diamide <=> Adenosyl cobyrinate hexaamide. Reaction R05225.
Step 3: Adenosyl cobyrinate hexaamide <=> Adenosyl cobinamide. ATP + Adenosyl cobyrinate hexaamide + (R)-1-Aminopropan-2-ol <=> ADP + Orthophosphate + Adenosyl cobinamide (R07302, EC 6.3.1.10). Catalysed by adenosylcobinamide-phosphate synthase: cbiB (ACFIOZ_12990).
Step 4: Adenosyl cobinamide <=> Adenosyl cobinamide phosphate. Reaction R05221 or R06558.
  Alternative to steps 3-4: Adenosyl cobyrinate hexaamide <=> Adenosyl cobinamide phosphate. Adenosyl cobyrinate hexaamide + D-1-Aminopropan-2-ol O-phosphate + ATP <=> Adenosyl cobinamide phosphate + ADP + Orthophosphate (R06529, EC 6.3.1.10). Catalysed by adenosylcobinamide-phosphate synthase: cbiB.
Step 5: Adenosyl cobinamide phosphate <=> Adenosine-GDP-cobinamide. Reaction R05222.
Step 6: New starting compound: Dimethylbenzimidazole <=> N1-(5-Phospho-alpha-D-ribosyl)-5,6-dimethylbenzimidazole. Nicotinate D-ribonucleotide + Dimethylbenzimidazole <=> Nicotinate + N1-(5-Phospho-alpha-D-ribosyl)-5,6-dimethylbenzimidazole + H+ (R04148, EC 2.4.2.21). Catalysed by nicotinate-nucleotide--dimethylbenzimidazole phosphoribosyltransferase: cobT (ACFIOZ_12995).
Step 7: N1-(5-Phospho-alpha-D-ribosyl)-5,6-dimethylbenzimidazole <=> alpha-Ribazole. Reaction R04594.
Step 8: Adenosine-GDP-cobinamide + alpha-Ribazole <=> Cobamide coenzyme. Cobamide coenzyme + GMP <=> Adenosine-GDP-cobinamide + alpha-Ribazole (R05223, EC 2.7.8.26). Catalysed by adenosylcobinamide-GDP ribazoletransferase: cobS (ACFIOZ_12975).

Biotin biosynthesis, pimeloyl-ACP/CoA => biotin (module M00123, complete in this genome)
Step 1: Pimeloyl-[acyl-carrier protein] <=> 8-Amino-7-oxononanoate. Pimeloyl-[acyl-carrier protein] + L-Alanine <=> 8-Amino-7-oxononanoate + Acyl-carrier protein + CO2 (R10124, EC 2.3.1.47). Catalysed by 8-amino-7-oxononanoate synthase: bioF (ACFIOZ_03065).
Step 2: New starting compound: Pimeloyl-CoA <=> 8-Amino-7-oxononanoate. Pimeloyl-CoA + L-Alanine <=> 8-Amino-7-oxononanoate + CoA + CO2 (R03210, EC 2.3.1.47). Catalysed by 8-amino-7-oxononanoate synthase: bioF.
Step 3: 8-Amino-7-oxononanoate <=> 7,8-Diaminononanoate. S-Adenosyl-L-methionine + 8-Amino-7-oxononanoate <=> S-Adenosyl-4-methylthio-2-oxobutanoate + 7,8-Diaminononanoate (R03231, EC 2.6.1.62). Catalysed by adenosylmethionine---8-amino-7-oxononanoate aminotransferase: bioA (ACFIOZ_03045).
Step 4: 7,8-Diaminononanoate <=> Dethiobiotin. ATP + 7,8-Diaminononanoate + CO2 <=> ADP + Orthophosphate + Dethiobiotin (R03182, EC 6.3.3.3). Catalysed by dethiobiotin synthetase: bioD (ACFIOZ_03050).
Step 5: Dethiobiotin <=> Biotin. Dethiobiotin + Sulfur donor + 2 S-Adenosyl-L-methionine + 2 e- + 2 H+ <=> Biotin + 2 L-Methionine + 2 5'-Deoxyadenosine (R01078, EC 2.8.1.6). Catalysed by biotin synthase: bioB (ACFIOZ_03070).

UDP-MurNAc biosynthesis, Fru-6P => UDP-MurNAc (module M00995, complete in this genome)
Step 1: D-Fructose 6-phosphate <=> D-Glucosamine 6-phosphate. Reaction R00768.
Step 2: D-Glucosamine 6-phosphate <=> alpha-D-Glucosamine 1-phosphate. Reaction R02060.
Step 3: alpha-D-Glucosamine 1-phosphate <=> N-Acetyl-alpha-D-glucosamine 1-phosphate. Acetyl-CoA + alpha-D-Glucosamine 1-phosphate <=> CoA + N-Acetyl-alpha-D-glucosamine 1-phosphate (R05332, EC 2.3.1.157). Catalysed by bifunctional UDP-N-acetylglucosamine pyrophosphorylase / glucosamine-1-phosphate N-acetyltransferase: glmU (ACFIOZ_21945).
Step 4: N-Acetyl-alpha-D-glucosamine 1-phosphate <=> UDP-N-acetyl-alpha-D-glucosamine. UTP + N-Acetyl-alpha-D-glucosamine 1-phosphate <=> Diphosphate + UDP-N-acetyl-alpha-D-glucosamine (R00416, EC 2.7.7.23). Catalysed by bifunctional UDP-N-acetylglucosamine pyrophosphorylase / glucosamine-1-phosphate N-acetyltransferase: glmU.
Step 5: UDP-N-acetyl-alpha-D-glucosamine <=> UDP-N-acetyl-3-(1-carboxyvinyl)-D-glucosamine. Phosphoenolpyruvate + UDP-N-acetyl-alpha-D-glucosamine <=> UDP-N-acetyl-3-(1-carboxyvinyl)-D-glucosamine + Orthophosphate (R00660, EC 2.5.1.7). Catalysed by UDP-N-acetylglucosamine 1-carboxyvinyltransferase: murA (ACFIOZ_08390).
Step 6: UDP-N-acetyl-3-(1-carboxyvinyl)-D-glucosamine <=> UDP-N-acetylmuramate. UDP-N-acetylmuramate + NAD+ <=> UDP-N-acetyl-3-(1-carboxyvinyl)-D-glucosamine + NADH + H+ (R03191, EC 1.3.1.98). Catalysed by UDP-N-acetylmuramate dehydrogenase: murB (ACFIOZ_08645). Alternatively: UDP-N-acetylmuramate + NADP+ <=> UDP-N-acetyl-3-(1-carboxyvinyl)-D-glucosamine + NADPH + H+ (R03192, EC 1.3.1.98). Catalysed by UDP-N-acetylmuramate dehydrogenase: murB.

Ornithine biosynthesis, glutamate => ornithine (module M00028, complete in this genome)
Step 1: L-Glutamate <=> N-Acetyl-L-glutamate. Acetyl-CoA + L-Glutamate <=> CoA + N-Acetyl-L-glutamate (R00259, EC 2.3.1.1). Catalysed by amino-acid N-acetyltransferase: argA (ACFIOZ_03870).
Step 2: N-Acetyl-L-glutamate <=> N-Acetyl-L-glutamate 5-phosphate. ATP + N-Acetyl-L-glutamate <=> ADP + N-Acetyl-L-glutamate 5-phosphate (R02649, EC 2.7.2.8). Catalysed by acetylglutamate kinase: argB (ACFIOZ_02465).
Step 3: N-Acetyl-L-glutamate 5-phosphate <=> N-Acetyl-L-glutamate 5-semialdehyde. N-Acetyl-L-glutamate 5-semialdehyde + Orthophosphate + NADP+ <=> N-Acetyl-L-glutamate 5-phosphate + NADPH + H+ (R03443, EC 1.2.1.38). Catalysed by N-acetyl-gamma-glutamyl-phosphate reductase: argC (ACFIOZ_22055).
Step 4: N-Acetyl-L-glutamate 5-semialdehyde <=> N-Acetylornithine. Reaction R02283.
Step 5: N-Acetylornithine <=> L-Ornithine. N-Acetylornithine + H2O <=> Acetate + L-Ornithine (R00669, EC 3.5.1.16). Catalysed by acetylornithine deacetylase: argE (ACFIOZ_01305), argE (ACFIOZ_21005).

Pyrimidine degradation, uracil => beta-alanine, thymine => 3-aminoisobutanoate (module M00046, complete in this genome)
Step 1: Uracil <=> 5,6-Dihydrouracil. 5,6-Dihydrouracil + NAD+ <=> Uracil + NADH + H+ (R00977, EC 1.3.1.1). Catalysed by dihydropyrimidine dehydrogenase (NAD+) subunit PreA: preA (ACFIOZ_18790).
Step 2: 5,6-Dihydrouracil <=> 3-Ureidopropionate. 5,6-Dihydrouracil + H2O <=> 3-Ureidopropionate (R02269, EC 3.5.2.2). Catalysed by dihydropyrimidinase: hydA (ACFIOZ_18780).
Step 3: 3-Ureidopropionate <=> beta-Alanine. Reaction R00905.
Step 4: New starting compound: Thymine <=> (R)-5,6-Dihydrothymine. (R)-5,6-Dihydrothymine + NAD+ <=> Thymine + NADH + H+ (R11026, EC 1.3.1.1). Catalysed by dihydropyrimidine dehydrogenase (NAD+) subunit PreA: preA.
Step 5: (R)-5,6-Dihydrothymine <=> (R)-3-Ureidoisobutyrate. (R)-5,6-Dihydrothymine + H2O <=> (R)-3-Ureidoisobutyrate (R03055, EC 3.5.2.2). Catalysed by dihydropyrimidinase: hydA.
Step 6: (R)-3-Ureidoisobutyrate <=> (R)-3-Amino-2-methylpropanoate. Reaction R04666.

Ectoine biosynthesis, aspartate => ectoine (module M00033, complete in this genome)
Step 1: L-Aspartate <=> 4-Phospho-L-aspartate. Reaction R00480 (ACFIOZ_03695), as in step 1 of module M00016.
Step 2: 4-Phospho-L-aspartate <=> L-Aspartate 4-semialdehyde. Reaction R02291 (asd), as in step 2 of module M00016.
Step 3: L-Aspartate 4-semialdehyde <=> L-2,4-Diaminobutanoate. L-Glutamate + L-Aspartate 4-semialdehyde <=> 2-Oxoglutarate + L-2,4-Diaminobutanoate (R06977, EC 2.6.1.76). Catalysed by diaminobutyrate-2-oxoglutarate transaminase: ectB (ACFIOZ_10650).
Step 4: L-2,4-Diaminobutanoate <=> N(gamma)-Acetyldiaminobutyrate. L-2,4-Diaminobutanoate + Acetyl-CoA <=> N(gamma)-Acetyldiaminobutyrate + CoA (R06978, EC 2.3.1.178). Catalysed by L-2,4-diaminobutyric acid acetyltransferase: ectA (ACFIOZ_10645).
Step 5: N(gamma)-Acetyldiaminobutyrate <=> Ectoine. Reaction R06979.

Polyamine biosynthesis, arginine => agmatine => putrescine => spermidine (module M00133, complete in this genome)
Step 1: L-Arginine <=> Agmatine. L-Arginine <=> Agmatine + CO2 (R00566, EC 4.1.1.19). Catalysed by arginine decarboxylase: speA (ACFIOZ_17515).
Step 2: Agmatine <=> Putrescine. Agmatine + H2O <=> Putrescine + Urea (R01157, EC 3.5.3.11). Catalysed by agmatinase: speB (ACFIOZ_19880).
Step 3: New starting compound: S-Adenosyl-L-methionine <=> S-Adenosylmethioninamine. S-Adenosyl-L-methionine + H+ <=> S-Adenosylmethioninamine + CO2 (R00178, EC 4.1.1.50). Catalysed by S-adenosylmethionine decarboxylase: speD (ACFIOZ_16140).
Step 4: S-Adenosylmethioninamine + Putrescine <=> Spermidine. S-Adenosylmethioninamine + Putrescine <=> 5'-Methylthioadenosine + Spermidine (R01920, EC 2.5.1.16). Catalysed by spermidine synthase: speE (ACFIOZ_20715).

Histidine degradation, histidine => N-formiminoglutamate => glutamate (module M00045, complete in this genome)
Step 1: L-Histidine <=> Urocanate. L-Histidine <=> Urocanate + Ammonia (R01168, EC 4.3.1.3). Catalysed by histidine ammonia-lyase: hutH (ACFIOZ_07530).
Step 2: Urocanate <=> 4-Imidazolone-5-propanoate. 4-Imidazolone-5-propanoate <=> Urocanate + H2O (R02914, EC 4.2.1.49). Catalysed by urocanate hydratase: hutU (ACFIOZ_07525).
Step 3: 4-Imidazolone-5-propanoate <=> N-Formimino-L-glutamate. 4-Imidazolone-5-propanoate + H2O <=> N-Formimino-L-glutamate (R02288, EC 3.5.2.7). Catalysed by imidazolonepropionase: hutI (ACFIOZ_07515).
Step 4: N-Formimino-L-glutamate <=> N-Formyl-L-glutamate. Reaction R02286.
Step 5: N-Formyl-L-glutamate <=> L-Glutamate. Reaction R00525.
  Alternative to steps 4-5: N-Formimino-L-glutamate <=> L-Glutamate. N-Formimino-L-glutamate + H2O <=> L-Glutamate + Formamide (R02285, EC 3.5.3.8). Catalysed by formiminoglutamase: hutG (ACFIOZ_07520).

Citrate cycle, first carbon oxidation, oxaloacetate => 2-oxoglutarate (module M00010, complete in this genome)
Step 1: Oxaloacetate + Acetyl-CoA <=> Citrate. Citrate + CoA <=> Acetyl-CoA + H2O + Oxaloacetate (R00351, EC 2.3.3.1, 2.3.3.5). Catalysed by citrate synthase: gltA (ACFIOZ_06265); 2-methylcitrate synthase: prpC.
Step 2: Citrate <=> Isocitrate. Citrate <=> cis-Aconitate + H2O (R01325, EC 4.2.1.3). Catalysed by aconitate hydratase 2 / 2-methylisocitrate dehydratase: acnB; aconitate hydratase A / 2-methylisocitrate dehydratase: acnA. Then: Isocitrate <=> cis-Aconitate + H2O (R01900, EC 4.2.1.3). Catalysed by aconitate hydratase 2 / 2-methylisocitrate dehydratase: acnB; aconitate hydratase A / 2-methylisocitrate dehydratase: acnA. Alternatively: Citrate <=> Isocitrate (R01324, EC 4.2.1.3). Catalysed by aconitate hydratase 2 / 2-methylisocitrate dehydratase: acnB; aconitate hydratase A / 2-methylisocitrate dehydratase: acnA.
Step 3: Isocitrate <=> 2-Oxoglutarate. Reaction R01899 then R00268 or R00267 or R00709.

Lipoic acid biosynthesis, plants and bacteria, octanoyl-ACP => dihydrolipoyl-E2/H (module M00881, complete in this genome)
Step 1: Octanoyl-[acp] <=> [Lipoyl-carrier protein E2]-N6-octanoyl-L-lysine. Octanoyl-[acp] + Lipoyl-carrier protein E2 <=> [Lipoyl-carrier protein E2]-N6-octanoyl-L-lysine + Acyl-carrier protein (R12427, EC 2.3.1.181). Catalysed by lipoyl(octanoyl) transferase: lipB (ACFIOZ_12425).
Step 2: [Lipoyl-carrier protein E2]-N6-octanoyl-L-lysine <=> Enzyme N6-(dihydrolipoyl)lysine. [Lipoyl-carrier protein E2]-N6-octanoyl-L-lysine + [Fe-S] cluster scaffold protein carrying a [4Fe-4S]2+ cluster + 2 S-Adenosyl-L-methionine + 2 Reduced [2Fe-2S] ferredoxin + 8 H+ <=> Enzyme N6-(dihydrolipoyl)lysine + [Fe-S] cluster scaffold protein + 2 Hydrogen sulfide + 4 Fe2+ + 2 L-Methionine + 2 5'-Deoxyadenosine + 2 Oxidized [2Fe-2S] ferredoxin (R12423, EC 2.8.1.8). Catalysed by lipoyl synthase: lipA (ACFIOZ_12420).
Step 3: From the substrate of step 1: Octanoyl-[acp] <=> [Glycine cleavage system H]-N6-octanoyl-L-lysine. Octanoyl-[acp] + Glycine cleavage system H <=> [Glycine cleavage system H]-N6-octanoyl-L-lysine + Acyl-carrier protein (R12428, EC 2.3.1.181). Catalysed by lipoyl(octanoyl) transferase: lipB.
